# Cardiolipin Biosynthesis CL(a-13:0/a-17:0/i-22:0/i-21:0)[rac] (SMP0546291)

Organism: Bos taurus
Category: Metabolite Pathway / Metabolic
Propagated by homology from SMP0366571

## Description
Cardiolipin (CL) is an important component of the inner mitochondrial membrane where it constitutes about 20% of the total lipid composition. It is essential for the optimal function of numerous enzymes that are involved in mitochondrial energy metabolism (Wikipedia). Cardiolipin biosynthesis occurs mainly in the mitochondria, but there also exists an alternative synthesis route for CDP-diacylglycerol that takes place in the endoplasmic reticulum. This second route may supplement this pathway. All membrane-localized enzymes are coloured dark green in the image. First, dihydroxyacetone phosphate (or glycerone phosphate) from glycolysis is used by the cytosolic enzyme glycerol-3-phosphate dehydrogenase [NAD(+)] to synthesize sn-glycerol 3-phosphate. Second, the mitochondrial outer membrane enzyme glycerol-3-phosphate acyltransferase esterifies an acyl-group to the sn-1 position of sn-glycerol 3-phosphate to form 1-acyl-sn-glycerol 3-phosphate (lysophosphatidic acid or LPA). Third, the enzyme 1-acyl-sn-glycerol-3-phosphate acyltransferase converts LPA into phosphatidic acid (PA or 1,2-diacyl-sn-glycerol 3-phosphate) by esterifying an acyl-group to the sn-2 position of the glycerol backbone. PA is then transferred to the inner mitochondrial membrane to continue cardiolipin synthesis. Fourth, magnesium-dependent phosphatidate cytidylyltransferase catalyzes the conversion of PA into CDP-diacylglycerol. Fifth, CDP-diacylglycerol--glycerol-3-phosphate 3-phosphatidyltransferase synthesizes phosphatidylglycerophosphate (PGP). Sixth, phosphatidylglycerophosphatase and protein-tyrosine phosphatase dephosphorylates PGP to form phosphatidylglycerol (PG). Last, cardiolipin synthase catalyzes the synthesis of cardiolipin by transferring a phosphatidyl group from a second CDP-diacylglycerol to PG. It requires a divalent metal cation cofactor.

## Proteins
Glycerol-3-phosphate dehydrogenase [NAD(+)], cytoplasmic (GPD1, Q5EA88); Glycerol-3-phosphate dehydrogenase [NAD(+)], cytoplasmic (GPD1, Q2HJE6); Phosphatidate cytidylyltransferase 2 (CDS2, A0JNC1); CDP-diacylglycerol--glycerol-3-phosphate 3-phosphatidyltransferase, mitochondrial (PGS1, Q2KJ28); Glycerol-3-phosphate acyltransferase; 1-Acyl-sn-glycerol-3-phosphate acyltransferase epsilon; Phosphatidylglycerophosphatase and protein-tyrosine phosphatase 1; Cardiolipin synthase

## Genes in the diagram
GPAM, AGPAT4, PTPMT1, CRLS1

## Metabolites
Anteisoheptadecanoyl-CoA; Anteisotridecanoyl-CoA; CDP-DG(a-13:0/a-17:0); CDP-DG(i-22:0/i-21:0); Coenzyme A; Cytidine monophosphate; Cytidine triphosphate; Dihydroxyacetone phosphate; Glycerol 3-phosphate; Hydrogen Ion; LysoPA(a-13:0/0:0); NAD; NADH; PA(a-13:0/a-17:0); PG(16:0/16:0); PGP(a-13:0/a-17:0); Phosphate; Pyrophosphate; Water

## Reactions among these elements
1. Dihydroxyacetone phosphate + NADH => Glycerol 3-phosphate + NAD; enzyme: Glycerol-3-phosphate dehydrogenase [NAD(+)], cytoplasmic (GPD1)
2. Anteisotridecanoyl-CoA + Glycerol 3-phosphate => Coenzyme A + LysoPA(a-13:0/0:0); enzyme: Glycerol-3-phosphate acyltransferase
3. LysoPA(a-13:0/0:0) + Anteisoheptadecanoyl-CoA => PA(a-13:0/a-17:0) + Coenzyme A; enzyme: 1-Acyl-sn-glycerol-3-phosphate acyltransferase epsilon
4. Cytidine triphosphate + PA(a-13:0/a-17:0) => Pyrophosphate + CDP-DG(a-13:0/a-17:0); enzyme: Phosphatidate cytidylyltransferase 2
5. CDP-DG(a-13:0/a-17:0) + Glycerol 3-phosphate => PGP(a-13:0/a-17:0) + Cytidine monophosphate; enzyme: CDP-diacylglycerol--glycerol-3-phosphate 3-phosphatidyltransferase, mitochondrial

## References
PMID 16305752, PMID 16276094, PMID 19393038